A KEGG organism pathway
Organism: Lentilactobacillus buchneri NRRL B-30929 (Prokaryotes > Bacteria > Bacilli > Lentilactobacillus)
Projected from a reference pathway through KEGG orthologs, so not all of it need apply to this organism.

Interactions and regulation (reference wiring, genes placed by orthology):
Key: -> activation, -| inhibition, => induced expression, =| repressed expression, --- binding, -+- dissociation, ..> indirect effect, -/- lost interaction, ... state change.
Lbuc_1630 [ptsI] -> Lbuc_0550 [ptsH]/Lbuc_1631 [ptsH] (phosphorylation)
Lbuc_0550 [ptsH]/Lbuc_1631 [ptsH] -> Lbuc_2330 [scrA]; the complex of Lbuc_0494 [celB] + Lbuc_1503 [celA] + Lbuc_1502 [celC]; the complex of Lbuc_1483 [manZ] + Lbuc_1484 [manY] + Lbuc_1486 [manXa]; Lbuc_0077 [gatC] (phosphorylation)
The complex of Lbuc_1483 [manZ] + Lbuc_1484 [manY] + Lbuc_1486 [manXa] is linked to D-Mannose 6-phosphate (relation type not given)
Lbuc_2330 [scrA] is linked to Sucrose 6-phosphate (relation type not given)
Lbuc_0077 [gatC] is linked to Galactitol 1-phosphate (relation type not given)
The complex of Lbuc_0494 [celB] + Lbuc_1503 [celA] + Lbuc_1502 [celC] is linked to N,N'-Diacetylchitobiose 6'-phosphate/6-Phospho-beta-D-glucosyl-(1,4)-D-glucose (relation type not given)
Lbuc_0550 [ptsH]/Lbuc_1631 [ptsH] -> Lbuc_1485 [fruAb] (phosphorylation)
D-Mannose is linked to the complex of Lbuc_1483 [manZ] + Lbuc_1484 [manY] + Lbuc_1486 [manXa] (relation type not given)
Sucrose is linked to Lbuc_2330 [scrA] (relation type not given)
Galactitol is linked to Lbuc_0077 [gatC] (relation type not given)
Cellobiose/Chitobiose is linked to the complex of Lbuc_0494 [celB] + Lbuc_1503 [celA] + Lbuc_1502 [celC] (relation type not given)

Genes:
Lbuc_1630: phosphoenolpyruvate-protein phosphotransferase [K08483; EC 2.7.3.9]
Lbuc_0550: Phosphotransferase system, phosphocarrier protein HPr [K02784]
Lbuc_1631: Phosphotransferase system, phosphocarrier protein HPr [K02784]
Lbuc_2330: Protein-N(pi)-phosphohistidine--sugar phosphotransferase [K02810; EC 2.7.1.211]
Lbuc_1502: hypothetical protein [K02759; EC 2.7.1.196, 2.7.1.205]
Lbuc_1503: hypothetical protein [K02760; EC 2.7.1.196, 2.7.1.205]
Lbuc_0494: phosphotransferase system EIIC [K02761]
Lbuc_1486: PTS system, mannose/fructose/sorbose family, IIA subunit [K02793; EC 2.7.1.191]
Lbuc_1484: phosphotransferase system PTS sorbose-specific IIC subunit [K02795]
Lbuc_1483: PTS system mannose/fructose/sorbose family IID component [K02796]
Lbuc_0077: PTS system Galactitol-specific IIC component [K02775]
Lbuc_1485: Protein-N(pi)-phosphohistidine--sugar phosphotransferase [K02769; EC 2.7.1.202]

The pathway described above: Phosphotransferase system (PTS) - Lentilactobacillus buchneri NRRL B-30929
KEGG pathway lbh02060
Class: Environmental Information Processing > Membrane transport
